One subsystem of Eubacterium biforme DSM 3989 (cgj-tang/MAMBO_MCMC_run), a genome-scale metabolic model of Holdemanella biformis DSM 3989: 3 reactions and 6 genes.
The model file names no subsystems; reactions are grouped by the subsystem or pathway that their identifiers have in BiGG, VMH, KEGG or MetaCyc, so a group may be only a fragment of its pathway.

- L-cysteinylglycine + H2O → L-cysteine + Glycine in the cytosol. alanyl aminopeptidase (cys-gly) (EC 3.4.11.1), encoded by 0000000.0.peg.164 [g41] or 0000000.0.peg.180 [g42] or 0000000.0.peg.2148 [g43] or 0000000.0.peg.287 [g44] or 0000000.0.peg.808 [g45].
- H2O + adenosine 3',5'-bismonophosphate(4-) → AMP + phosphate in the cytosol. 3',5'-bisphosphate nucleotidase (EC 3.1.3.7), no gene assigned.
- O-Acetyl-L-serine + Hydrogen sulfide → acetate + L-cysteine + H+ in the cytosol. cysteine synthase (EC 2.5.1.47), encoded by 518637.5.peg.663 [g123].

Genes: 0000000.0.peg.164, 0000000.0.peg.180, 0000000.0.peg.2148, 0000000.0.peg.287, 0000000.0.peg.808, 518637.5.peg.663

Subsystem: Cysteine Metabolism